Dioxin degradation in Vibrio vulnificus (strain MO6-24/O)
Subsystem of Path2Models BMID000000141023, a genome-scale metabolic model of Vibrio vulnificus (strain MO6-24/O). It holds 4 reactions and 3 genes.
The model assigns no subsystems; reactions are grouped by the KEGG pathway of their KEGG reaction, so a group may be only a fragment of its pathway. Arrows are two-way because the pipeline did not curate directions.

reaction | equation | compartment | EC | gene rule | PMID
acetaldehyde:NAD+ oxidoreductase (CoA-acetylating) | H(+) + NADH(2-) + acetyl-CoA(4-) <=> CoA + acetaldehyde + NAD(+) | intracellular | 1.2.1.10 | VVMO6_02043 or MetaCyc_GJJH_2124_MONOMER | -
4-hydroxy-2-oxopentanoate pyruvate-lyase (acetaldehyde-forming) | pyruvate + acetaldehyde <=> 4-hydroxy-2-oxopentanoate | intracellular | 4.1.3.39 | - | -
R02601 | H2O + 2-Hydroxy-2,4-pentadienoate <=> 4-hydroxy-2-oxopentanoate | intracellular | 4.2.1.-, 4.2.1.80 | MetaCyc_GJJH_4170_MONOMER | -
4-Oxalocrotonate carboxy-lyase | H(+) + (3E)-2-oxohex-3-enedioate <=> CO(2) + 2-Hydroxy-2,4-pentadienoate | intracellular | 4.1.1.77 | - | -

Genes: VVMO6_02043, MetaCyc_GJJH_2124_MONOMER, MetaCyc_GJJH_4170_MONOMER